One subsystem of AGORA2 Bacteroides dorei CL02T12C06, a genome-scale metabolic model of Bacteroides dorei CL02T12C06, version 2.01: 10 reactions and 20 genes.

- Alanopine + Water + Nicotinamide adenine dinucleotide <=> L-alanine + proton + Nicotinamide adenine dinucleotide - reduced + Pyruvate in the cytosol. 2,2-iminodipropanoate:NAD+ oxidoreductase (L-alanine-forming), encoded by metF [WP_007835708.1] or metF [WP_007836433.1].
- 2,3-diaminopropionate + Water <=> 2 Ammonium + Pyruvate in the cytosol. 2,3-diaminopropanoate ammonia-lyase, encoded by ilvA [WP_007832546.1].
- beta-Alanopine + Water + Nicotinamide adenine dinucleotide <=> beta-alanine + proton + Nicotinamide adenine dinucleotide - reduced + Pyruvate in the cytosol. N-(D-1-carboxyethyl)-beta-alanine:NAD+ oxidoreductase(beta-alanine-forming), encoded by HMPREF1064_RS01360 or HMPREF1064_RS11150 or HMPREF1064_RS02260 or HMPREF1064_RS19185 or GKD17_RS16540 [WP_007839807.1] or WP_007845829.1.
- Water + N-Acetyl-beta-alanine <=> Acetate + beta-alanine in the cytosol. N-Acetyl-beta-alanine amidohydrolase, encoded by nagA [WP_022186034.1] or HMPREF1064_RS13410 or WP_007846142.1 or HMPREF1064_RS13895.
- 4-Aminobutanal + Water + Nicotinamide adenine dinucleotide => 4-Aminobutanoate + 2 proton + Nicotinamide adenine dinucleotide - reduced in the cytosol. Aminobutyraldehyde Dehydrogenase (EC 1.2.1.-, 1.2.1.19, 1.2.1.3), encoded by WP_007840554.1 or (HMPREF1064_RS14770 or WP_007845942.1) or HMPREF1064_RS02900.
- 4-Aminobutanal + Water + Nicotinamide adenine dinucleotide phosphate <=> 4-Aminobutanoate + 2 proton + Nicotinamide adenine dinucleotide phosphate - reduced in the cytosol. 4-Aminobutyraldehyde:nad[c]+ oxidoreductase (EC 1.2.1.3), encoded by WP_007840554.1.
- L-glutamate + 3-oxopropanoate => 2-Oxoglutarate + beta-alanine in the cytosol. 3-Aminopropanoate:2-oxoglutarate aminotransferase, irreversible (EC 2.6.1.19, 2.6.1.55), encoded by rfbH [WP_007835542.1].
- L-aspartate + proton => beta-alanine + Carbon dioxide in the cytosol. Aspartate 1-Decarboxylase (EC 4.1.1.11, 4.1.1.15), encoded by 997876.3.348.peg.
- beta-Alanyl-CoA <=> proton + Ammonium + acryloyl-CoA(4-) in the cytosol. beta-Alanyl-CoA cmmonia-lyase, encoded by HMPREF1064_RS15905 or argH [WP_007839091.1].
- beta-Aminopropion aldehyde + Water + Nicotinamide adenine dinucleotide => beta-alanine + 2 proton + Nicotinamide adenine dinucleotide - reduced in the cytosol. Beta-Aminopropion Aldehyde:NAD+ Oxidoreductase, encoded by WP_007840554.1 or HMPREF1064_RS02900.

Genes: metF, ilvA, WP_007840554.1, HMPREF1064_RS14770, WP_007845942.1, HMPREF1064_RS02900, rfbH, 997876.3.348.peg, HMPREF1064_RS15905, argH, HMPREF1064_RS01360, HMPREF1064_RS11150, HMPREF1064_RS02260, HMPREF1064_RS19185, GKD17_RS16540, WP_007845829.1, nagA, HMPREF1064_RS13410, WP_007846142.1, HMPREF1064_RS13895

Subsystem: Beta-alanine metabolism